A KEGG organism pathway
Organism: Mesorhizobium sp. Pch-S (Prokaryotes > Bacteria > Alphaproteobacteria > Mesorhizobium)
The steps and any description are KEGG's general ones. This genome's genes are matched to them by orthology.

[Reaction sequence 1]
Step 1: Sulfate => Adenylyl sulfate. ATP + Sulfate <=> Diphosphate + Adenylyl sulfate (R00529, EC 2.7.7.4). Catalysed by bifunctional enzyme CysN/CysC: C1M53_01125; sulfate adenylyltransferase subunit 2: C1M53_01130.
Step 2: Adenylyl sulfate => 3'-Phosphoadenylyl sulfate. ATP + Adenylyl sulfate <=> ADP + 3'-Phosphoadenylyl sulfate (R00509, EC 2.7.1.25). Catalysed by bifunctional enzyme CysN/CysC: C1M53_01125.
Step 3: 3'-Phosphoadenylyl sulfate => Sulfite. Thioredoxin + 3'-Phosphoadenylyl sulfate <=> Thioredoxin disulfide + Sulfite + Adenosine 3',5'-bisphosphate (R02021, EC 1.8.4.8). Catalysed by phosphoadenosine phosphosulfate reductase: C1M53_16830.
Step 4: Sulfite => Hydrogen sulfide. Hydrogen sulfide + 3 NADP+ + 3 H2O <=> Sulfite + 3 NADPH + 3 H+ (R00858, EC 1.8.1.2). Catalysed by sulfite reductase (NADPH) hemoprotein beta-component: C1M53_16825.

[Further reactions]
Hydrogen sulfide => L-Cysteine. O-Acetyl-L-serine + Hydrogen sulfide <=> L-Cysteine + Acetate (R00897, EC 2.5.1.47). Catalysed by cysteine synthase: cysK (C1M53_02355), C1M53_25865.
Links S,S-Dimethyl-beta-propiothetin and Acrylic acid + Dimethyl sulfide. S,S-Dimethyl-beta-propiothetin <=> Dimethyl sulfide + Acrylic acid (R02574, EC 4.4.1.3). Catalysed by dimethylpropiothetin dethiomethylase: C1M53_24520.

This pathway is Sulfur cycle - Mesorhizobium sp. Pch-S.
KEGG pathway mesp01320
Class: Pathway map

[Modules complete in this genome]
Cysteine biosynthesis, serine => cysteine (M00021)
